# Cardiolipin Biosynthesis CL(10:0/14:0/22:0/24:0) (SMP0177588, PW179280)

Organism: Homo sapiens
Category: Metabolic

## Summary
Cardiolipin (CL) is an important component of the inner mitochondrial membrane where it constitutes about 20% of the total lipid composition. It is essential for the optimal function of numerous enzymes that are involved in mitochondrial energy metabolism (Wikipedia). Cardiolipin biosynthesis occurs mainly in the mitochondria, but there also exists an alternative synthesis route for CDP-diacylglycerol that takes place in the endoplasmic reticulum. This second route may supplement this pathway. All membrane-localized enzymes are coloured dark green in the image. First, dihydroxyacetone phosphate (or glycerone phosphate) from glycolysis is used by the cytosolic enzyme glycerol-3-phosphate dehydrogenase [NAD(+)] to synthesize sn-glycerol 3-phosphate. Second, the mitochondrial outer membrane enzyme glycerol-3-phosphate acyltransferase esterifies an acyl-group to the sn-1 position of sn-glycerol 3-phosphate to form 1-acyl-sn-glycerol 3-phosphate (lysophosphatidic acid or LPA). Third, the enzyme 1-acyl-sn-glycerol-3-phosphate acyltransferase converts LPA into phosphatidic acid (PA or 1,2-diacyl-sn-glycerol 3-phosphate) by esterifying an acyl-group to the sn-2 position of the glycerol backbone. PA is then transferred to the inner mitochondrial membrane to continue cardiolipin synthesis. Fourth, magnesium-dependent phosphatidate cytidylyltransferase catalyzes the conversion of PA into CDP-diacylglycerol. Fifth, CDP-diacylglycerol--glycerol-3-phosphate 3-phosphatidyltransferase synthesizes phosphatidylglycerophosphate (PGP). Sixth, phosphatidylglycerophosphatase and protein-tyrosine phosphatase dephosphorylates PGP to form phosphatidylglycerol (PG). Last, cardiolipin synthase catalyzes the synthesis of cardiolipin by transferring a phosphatidyl group from a second CDP-diacylglycerol to PG. It requires a divalent metal cation cofactor.

## Proteins
Glycerol-3-phosphate dehydrogenase [NAD(+)], cytoplasmic (GPD1, P21695); 1-Acyl-sn-glycerol-3-phosphate acyltransferase epsilon (AGPAT5, Q9NUQ2); Phosphatidate cytidylyltransferase 2 (CDS2, O95674); CDP-diacylglycerol--glycerol-3-phosphate 3-phosphatidyltransferase, mitochondrial (PGS1, Q32NB8); Phosphatidylglycerophosphatase and protein-tyrosine phosphatase 1 (PTPMT1, Q8WUK0); Cardiolipin synthase (CRLS1, Q9UJA2); Glycerol-3-phosphate acyltransferase

## Genes in the diagram
GPAM

## Metabolites
CDP-DG(10:0/14:0); CDP-DG(22:0/24:0); CL(10:0/14:0/22:0/24:0); Coenzyme A; Cytidine monophosphate; Cytidine triphosphate; Decanoyl-CoA; Dihydroxyacetone phosphate; Glycerol 3-phosphate; Hydrogen Ion; LysoPA(10:0/0:0); NAD; NADH; PA(10:0/14:0); PG(16:0/16:0); PGP(10:0/14:0); Phosphate; Pyrophosphate; Tetradecanoyl-CoA ; Water

## Reactions among these elements
1. Dihydroxyacetone phosphate + NADH => Glycerol 3-phosphate + NAD; catalyst: Glycerol-3-phosphate dehydrogenase [NAD(+)], cytoplasmic (GPD1)
2. Decanoyl-CoA + Glycerol 3-phosphate => Coenzyme A + LysoPA(10:0/0:0); catalyst: Glycerol-3-phosphate acyltransferase (GPAM), glycerol-3-phosphate acyltransferase
3. LysoPA(10:0/0:0) + Tetradecanoyl-CoA  => Coenzyme A + PA(10:0/14:0); catalyst: 1-Acyl-sn-glycerol-3-phosphate acyltransferase epsilon

## References
PMID 16678169, PMID 21173190, PMID 22409430, PMID 16460752, PMID 24549054, PMID 7772607, PMID 14702039, PMID 17974005